AGORA2 Enterococcus faecalis B56765: Phenylalanine metabolism
Organism: Enterococcus faecalis B56765
11 reactions and 15 genes.

reaction | equation | compartment | EC | gene rule | PMID
3-deoxy-D-arabino-heptulosonate 7-phosphate synthetase | D-Erythrose 4-phosphate + H2O + Phosphoenolpyruvate → 2-Dehydro-3-deoxy-D-arabino-heptonate 7-phosphate + phosphate | cytosol | 4.1.2.15 | Q97_RS10355 and unknown genes | -
3-dehydroquinate synthase | 2-Dehydro-3-deoxy-D-arabino-heptonate 7-phosphate → 3-Dehydroquinate + phosphate | cytosol | 4.2.3.4 | Q97_RS10350 | -
3-dehydroquinate dehydratase, irreversible | 3-Dehydroquinate → 3-Dehydroshikimate + H2O | cytosol | 4.2.1.10 | Q97_RS09530 | -
shikimate dehydrogenase | 3-Dehydroshikimate + H+ + NADPH ⇌ NADP+ + Shikimate | cytosol | 1.1.1.25 | Q97_RS10360 | -
shikimate kinase | ATP + Shikimate → ADP + H+ + Shikimate 5-phosphate | cytosol | 2.7.1.71 | 1151188.3.1193_1.peg | -
3-phosphoshikimate 1-carboxyvinyltransferase | Phosphoenolpyruvate + Shikimate 5-phosphate ⇌ 5-O-(1-Carboxyvinyl)-3-phosphoshikimate + phosphate | cytosol | 2.5.1.19 | 1151188.3.1194.peg | -
chorismate synthase | 5-O-(1-Carboxyvinyl)-3-phosphoshikimate → chorismate + phosphate | cytosol | 4.2.3.5 | 1151188.3.1196.peg | -
chorismate mutase | chorismate → Prephenate | cytosol | 5.4.99.5 | 1151188.3.1683_10.peg or 1151188.3.2795_10.peg or 1151188.3.3165_10.peg | -
L-arogenate:2-oxoglutarate aminotransferase | L-Arogenate + Oxaloacetate ⇌ L-aspartate + Prephenate | cytosol | 2.6.1.57 | 1151188.3.1058_18.peg or 1151188.3.2274_21.peg or 1151188.3.3071_21.peg or 1151188.3.557_21.peg | -
prephenate dehydratase | H+ + Prephenate → CO2 + H2O + keto-phenylpyruvate | cytosol | 4.2.1.51 | 1151188.3.1192_13.peg | -
Phenylalanine Transaminase | 2-Oxoglutarate + L-phenylalanine ⇌ L-glutamate + keto-phenylpyruvate | cytosol | 2.6.1.1, 2.6.1.42, 2.6.1.5, 2.6.1.57, 2.6.1.58, 2.6.1.9 | 1151188.3.1058_18.peg or 1151188.3.2274_21.peg or 1151188.3.3071_21.peg or 1151188.3.557_21.peg | -